One subsystem of 709_or_mb1_mdr_rdr_dp_mb2_lib_bz_fix (emmaatlls/git_repository_emma), a genome-scale metabolic model of an organism or community that the file does not name: 3 reactions and 3 genes.
The model file names no subsystems; reactions are grouped by the subsystem or pathway that their identifiers have in BiGG, VMH, KEGG or MetaCyc, so a group may be only a fragment of its pathway.

1. Glycerate kinase, EC 2.7.1.31
   ATP + (R)-Glycerate → 3-Phospho-D-glycerate + ADP + H+  (cytosol)
   Genes: BFONLB_05731

2. Glycolate dehydrogenase (NAD), EC 1.1.1.26, 1.1.1.29, 1.1.1.79
   Glyoxylate + H+ + NADH → Glycolate + NAD+  (cytosol)
   Genes: BFONLB_04568 or BFONLB_06520

3. Glycolate dehydrogenase (NADP), EC 1.1.1.79
   Glyoxylate + H+ + NADPH → Glycolate + NADP+  (cytosol)
   Genes: BFONLB_06520

Subsystem: Glyoxylate Metabolism